Butyrivibrio crossotus DSM 2876 (cgj-tang/MAMBO_MCMC_run): Pyruvate metabolism
Organism: Eshraghiella crossota DSM 2876
9 reactions and 11 genes.
The model file names no subsystems; reactions are grouped by the subsystem or pathway that their identifiers have in BiGG, VMH, KEGG or MetaCyc, so a group may be only a fragment of its pathway.

1. acetate kinase (ACKr), EC 2.7.2.1
   acetate + ATP <=> Acetyl phosphate + ADP  (cytosol)
   Genes: 0000000.0.peg.47

2. phosphotransacetylase (PTAr), EC 2.3.1.8
   Acetyl-CoA + hydrogenphosphate <=> Acetyl phosphate + Coenzyme A  (cytosol)
   Genes: 0000000.0.peg.48

3. alcohol dehydrogenase (ethanol) (ALCD2x), EC 1.1.1.1
   ethanol + Nicotinamide adenine dinucleotide <=> acetaldehyde + proton + Nicotinamide adenine dinucleotide - reduced  (cytosol)
   Genes: 0000000.0.peg.2235

4. acetaldehyde dehydrogenase (acetylating) (ACALD), EC 1.2.1.10
   acetaldehyde + Coenzyme A + Nicotinamide adenine dinucleotide <=> Acetyl-CoA + proton + Nicotinamide adenine dinucleotide - reduced  (cytosol)
   Genes: 0000000.0.peg.2235

5. Acetyl-CoA:carbon-dioxide ligase (ADP-forming) (ACCOACL), EC 6.4.1.2
   Acetyl-CoA + Carboxybiotin-carboxyl-carrier protein => Holocarboxylase (biotin covalent bound to Lys residue of apoC) + Malonyl-CoA  (cytosol)
   Genes: 0000000.0.peg.702 or 0000000.0.peg.732 or 0000000.0.peg.85

6. D-Lactate dehydrogenase irreversible (D_LACD), EC 1.1.2.4, 1.1.2.5
   2 Ferricytochrome c + (R)-lactate => 2 Ferrocytochrome C + 2 proton + pyruvate  (cytosol)
   Genes: 0000000.0.peg.560

7. D-lactate dehydrogenase (LDH_D), EC 1.1.1.28
   (R)-lactate + Nicotinamide adenine dinucleotide <=> proton + Nicotinamide adenine dinucleotide - reduced + pyruvate  (cytosol)
   Genes: 0000000.0.peg.560

8. pyruvate formate lyase (PFL), EC 2.3.1.54
   Coenzyme A + pyruvate => Acetyl-CoA + Formate  (cytosol)
   Genes: 0000000.0.peg.1757 and 0000000.0.peg.1758

9. oxaloacetate decarboxylase (OAADC), EC 1.1.1.38, 1.1.1.40, 4.1.1.3
   proton + Oxaloacetate => carbon dioxide + pyruvate  (cytosol)
   Genes: 0000000.0.peg.81 and 0000000.0.peg.82

Genes: 0000000.0.peg.2235, 0000000.0.peg.702, 0000000.0.peg.732, 0000000.0.peg.85, 0000000.0.peg.47, 0000000.0.peg.560, 0000000.0.peg.81, 0000000.0.peg.82, 0000000.0.peg.1757, 0000000.0.peg.1758, 0000000.0.peg.48